AGORA2 Streptococcus agalactiae BSU252: Phenylalanine metabolism
Organism: Streptococcus agalactiae BSU252
12 reactions and 15 genes.

reaction | equation | compartment | EC | gene rule | PMID
3-deoxy-D-arabino-heptulosonate 7-phosphate synthetase | D-Erythrose 4-phosphate + H2O + Phosphoenolpyruvate → 2-Dehydro-3-deoxy-D-arabino-heptonate 7-phosphate + phosphate | cytosol | 4.1.2.15 | unknown gene and SAG0092_RS115845 and unknown gene | -
3-dehydroquinate synthase | 2-Dehydro-3-deoxy-D-arabino-heptonate 7-phosphate → 3-Dehydroquinate + phosphate | cytosol | 4.2.3.4 | WP_001195735.1 or SAG0092_RS111950 | -
3-dehydroquinate dehydratase, irreversible | 3-Dehydroquinate → 3-Dehydroshikimate + H2O | cytosol | 4.2.1.10 | SAG0092_RS111945 | -
shikimate dehydrogenase | 3-Dehydroshikimate + H+ + NADPH ⇌ NADP+ + Shikimate | cytosol | 1.1.1.25 | SAG0092_RS115815 or WP_001086864.1 | -
shikimate kinase | ATP + Shikimate → ADP + H+ + Shikimate 5-phosphate | cytosol | 2.7.1.71 | 1105277.3.415_1.peg | -
3-phosphoshikimate 1-carboxyvinyltransferase | Phosphoenolpyruvate + Shikimate 5-phosphate ⇌ 5-O-(1-Carboxyvinyl)-3-phosphoshikimate + phosphate | cytosol | 2.5.1.19 | 1105277.3.416.peg | -
chorismate synthase | 5-O-(1-Carboxyvinyl)-3-phosphoshikimate → chorismate + phosphate | cytosol | 4.2.3.5 | 1105277.3.1670.peg | -
chorismate mutase | chorismate → Prephenate | cytosol | 5.4.99.5 | 1105277.3.1427_10.peg | -
L-arogenate:2-oxoglutarate aminotransferase | L-Arogenate + Oxaloacetate ⇌ L-aspartate + Prephenate | cytosol | 2.6.1.57 | 1105277.3.1413_21.peg or 1105277.3.281_18.peg | -
3,4-Dihydroxy-L-phenylalanine:2-oxoglutarate aminotransferase | 2 L-dopa + 2 2-Oxoglutarate ⇌ 2 3-(4-hydroxyphenyl)pyruvate + 2 L-glutamate + O2 | cytosol | - | serC [WP_000158399.1] | -
Phenylalanine Transaminase | 2-Oxoglutarate + L-phenylalanine ⇌ L-glutamate + keto-phenylpyruvate | cytosol | 2.6.1.1, 2.6.1.42, 2.6.1.5, 2.6.1.57, 2.6.1.58, 2.6.1.9 | 1105277.3.1413_21.peg or 1105277.3.281_18.peg | -
L-Phenylalanine Carboxy-Lyase | H+ + L-phenylalanine → CO2 + 2-phenylethanamine | cytosol | 4.1.1.28, 4.1.1.53 | WP_000019267.1 or SAG0092_RS117395 | -